autoinducer AI-2 biosynthesis II (Vibrio) in an organism or community that the file does not name
Subsystem of GCA_900200035.1 (dienerlab/2026_strain_course), a genome-scale metabolic model of an organism or community that the file does not name. It holds 6 reactions and 2 genes.

reaction | equation | compartment | EC | gene rule | PMID
rxn00143_c0: S-Adenosyl-L-homocysteine homocysteinylribohydrolase | H2O + S-Adenosyl-homocysteine <=> Adenine + S-Ribosylhomocysteine | cytosol | 3.2.2.9 | FZTC01000014_1_327 | -
rxn01021_c0: Methylthioadenosine methylthioribohydrolase | H2O + 5-Methylthioadenosine <=> Adenine + 5-Methylthio-D-ribose | cytosol | 3.2.2.9 | FZTC01000014_1_327 | -
rxn08013_c0: 5'-deoxyadenosine nuclosidase | H2O + 5'-Deoxyadenosine <=> Adenine + 5'-deoxyribose | cytosol | 3.2.2.9 | FZTC01000014_1_327 | -
rxn13649_c0: 5'-deoxyadenosine nuclosidase | H2O + 5'-Deoxyadenosine <=> Adenine + 5-Deoxy-D-ribose | cytosol | 3.2.2.9 | FZTC01000014_1_327 | -
rxn00955_c0: S-(5-deoxy-D-ribos-5-yl)-L-homocysteine homocysteine-lyase | H2O + S-Ribosylhomocysteine <=> Homocysteine + D-Ribose | cytosol | 4.4.1.21 | FZTC01000012_1_90 | -
rxn05958_c0: S-ribosylhomocysteine lyase | S-Ribosylhomocysteine <=> Homocysteine + 4-5-dihydroxy-2-3-pentanedione | cytosol | 4.4.1.21 | FZTC01000012_1_90 | -

Genes: FZTC01000014_1_327, FZTC01000012_1_90